Fatty acid biosynthesis in Bacteroides stercoris
Subsystem of 46506.2062 (emmamglass/PATHGENN), a genome-scale metabolic model of Bacteroides stercoris. It holds 42 reactions and 17 genes.
The model file names no subsystems; reactions are grouped by the subsystem or pathway that their identifiers have in BiGG, VMH, KEGG or MetaCyc, so a group may be only a fragment of its pathway.
Identifiers like bli:BL01325 are KEGG genes, often of other species, which seem to stand in for this genome's matching genes.

reaction | equation | compartment | EC | gene rule | PMID
rxn37337_c: Acyl-Coenzyme A Ligase | Palmitate + ATP + CoA -> Palmitoyl-CoA + PPi + AMP + H+ | cytosol | 6.2.1.3 | bli:BL01325 or bun:Bun01g_00100 or cdy:F3K33_18190 or bun:Bun01g_23340 or bun:Bun01g_04280 or bun:Bun01g_28650 | -
rxn31257_c: (3R)-3-Hydroxypalmitoyl-[acyl-carrier-protein]:NADP+ oxidoreductase | R-3-hydroxypalmitoyl-acyl-carrierprotein- + NADP + 2 H+ <-> 3-oxohexadecanoyl-acp + NADPH | cytosol | 1.1.1.100, 2.3.1.85, 2.3.1.86 | bhl:Bache_1116 or elt:FGE20_07065 or laj:A0128_00085 | -
rxn31276_c: 3-oxoacyl-[acyl-carrier-protein] synthase | Myristoyl-ACP + Malonyl-acyl-carrierprotein- <-> CO2 + 3-oxohexadecanoyl-acp + ACP | cytosol | 2.3.1.179, 2.3.1.180, 2.3.1.41 | bun:Bun01g_09700 | -
rxn30156_c: FabD | ACP + H+ + Malonyl-CoA <-> Malonyl-acyl-carrierprotein- + CoA | cytosol | 2.3.1.39, 2.3.1.85, 2.3.1.86 | bun:Bun01g_27360 | -
rxn38482_c: 3-oxo-hexanoyl-[acyl-carrier protein] synthase | Butyryl-ACP + Malonyl-acyl-carrierprotein- <-> CO2 + 3-Oxohexanoyl-[acp] + ACP | cytosol | 2.3.1.179, 2.3.1.180, 2.3.1.41 | bun:Bun01g_09700 | -
rxn38484_c: 3-Hydroxyhexanoyl-[Acyl-Carrier Protein] Reductase | D-3-Hydroxyhexanoyl-[acp] + NADP <-> 3-Oxohexanoyl-[acp] + NADPH | cytosol | 1.1.1.100, 2.3.1.85, 2.3.1.86 | bhl:Bache_1116 or elt:FGE20_07065 or laj:A0128_00085 | -
rxn38486_c: 3-oxo-decanoyl-[acyl-carrier protein] synthase | Octanoyl-ACP + Malonyl-acyl-carrierprotein- <-> CO2 + 3-oxodecanoyl-acp + ACP | cytosol | 2.3.1.179, 2.3.1.180, 2.3.1.41 | bun:Bun01g_09700 | -
rxn31255_c: (3R)-3-Hydroxydecanoyl-[acyl-carrier-protein]:NADP+ oxidoreductase | (R)-3-Hydroxydecanoyl-[acyl-carrier protein] + NADP <-> 3-oxodecanoyl-acp + NADPH + H+ | cytosol | 1.1.1.100, 2.3.1.85, 2.3.1.86 | bhl:Bache_1116 or elt:FGE20_07065 or laj:A0128_00085 | -
rxn38490_c: Beta-Ketoacyl-Acp Synthetase | Dodecanoyl-ACP + Malonyl-acyl-carrierprotein- <-> CO2 + 3-oxotetradecanoyl-acp + ACP | cytosol | 2.3.1.179, 2.3.1.180, 2.3.1.41 | bun:Bun01g_09700 | -
rxn38492_c: 3-Oxo-Meristoyl-[Acyl-Carrier Protein] Reductase | HMA + NADP <-> 3-oxotetradecanoyl-acp + NADPH | cytosol | 1.1.1.100, 2.3.1.85, 2.3.1.86 | bhl:Bache_1116 or elt:FGE20_07065 or laj:A0128_00085 | -
rxn38485_c: 3-oxo-octanoyl-[acyl-carrier protein] synthase | Hexanoyl-ACP + H+ + Malonyl-acyl-carrierprotein- <-> CO2 + 3-oxooctanoyl-acp + ACP | cytosol | 2.3.1.179, 2.3.1.180, 2.3.1.41 | bun:Bun01g_09700 | -
rxn31256_c: (3R)-3-Hydroxyoctanoyl-[acyl-carrier-protein]:NADP+ oxidoreductase | (R)-3-Hydroxyoctanoyl-[acyl-carrier protein] + NADP <-> 3-oxooctanoyl-acp + NADPH + H+ | cytosol | 1.1.1.100, 2.3.1.85, 2.3.1.86 | bhl:Bache_1116 or elt:FGE20_07065 or laj:A0128_00085 | -
rxn37965_c: Acetoacetyl-[Acyl-Carrier Protein] Synthase | Acetyl-ACP + Malonyl-acyl-carrierprotein- <-> CO2 + Acetoacetyl-ACP + ACP | cytosol | 2.3.1.179, 2.3.1.180, 2.3.1.41 | bun:Bun01g_09700 | -
rxn31254_c: (3R)-3-Hydroxybutanoyl-[acyl-carrier protein]:NADP+ oxidoreductase | (R)-3-Hydroxybutanoyl-[acyl-carrier protein] + NADP <-> Acetoacetyl-ACP + NADPH | cytosol | 1.1.1.100, 2.3.1.85, 2.3.1.86 | bhl:Bache_1116 or elt:FGE20_07065 or laj:A0128_00085 | -
rxn38487_c: 3-oxo-dodecanoyl-[acyl-carrier protein] synthase | Decanoyl-ACP + Malonyl-acyl-carrierprotein- <-> CO2 + 3-oxododecanoyl-acp + ACP | cytosol | 2.3.1.179, 2.3.1.180, 2.3.1.41 | bun:Bun01g_09700 | -
rxn38489_c: 3-Oxo-Dodecanoyl-[Acyl-Carrier Protein] Reductase | D-3-Hydroxydodecanoyl-[acp] + NADP <-> 3-oxododecanoyl-acp + NADPH | cytosol | 1.1.1.100, 2.3.1.85, 2.3.1.86 | bhl:Bache_1116 or elt:FGE20_07065 or laj:A0128_00085 | -
rxn30096_c: 3-Oxoacyl-[Acyl-Carrier-Protein] Synthase Homolog | hexadecanoyl-acp + H+ + Malonyl-acyl-carrierprotein- <-> 3-Oxostearoyl-[acp] + CO2 + ACP | cytosol | 2.3.1.-, 2.3.1.179, 2.3.1.41 | bun:Bun01g_09700 | -
rxn34727_c: Fatty-Acyl-Acp Hydrolase (N-C8:0) | H2O + Octanoyl-ACP <-> octanoate + H+ + ACP | cytosol | 3.1.2.-, 3.1.2.14 | bun:Bun01g_37750 | -
rxn34719_c: Fatty-Acyl-Acp Hydrolase (N-C10:0) | H2O + Decanoyl-ACP <-> Decanoate + H+ + ACP | cytosol | 3.1.2.-, 3.1.2.14 | bun:Bun01g_37750 | -
rxn37968_c: 3.1.2.21-RXN | H2O + Dodecanoyl-ACP <-> ddca + H+ + ACP | cytosol | 3.1.2.14, 3.1.2.21 | bun:Bun01g_37750 | -
rxn38011_c: ACCOACr | ATP + Acetyl-CoA + H2CO3 -> Malonyl-CoA + ADP + Phosphate + H+ | cytosol | 6.4.1.2 | pbr:PB2503_09759 | -
rxn31275_c: C-acyltransferase(decarboxylating, oxoacyl- and enoyl-reducing) | NAD + Myristoyl-ACP <-> (2E)-Tetradecenoyl-[acp] + NADH + 2 H+ | cytosol | 1.3.1.9, 2.3.1.86 | spyo:STAB901_07235 or bzg:C4H11_12715 or bis:DXK01_014575 | -
rxn30116_c: C-acyltransferase(decarboxylating, oxoacyl- and enoyl-reducing and | NADP + Myristoyl-ACP <-> NADPH + 2 H+ + (2E)-Tetradecenoyl-[acp] | cytosol | 1.3.1.10, 2.3.1.85 | bzg:C4H11_12715 | -
rxn31326_c: Fatty-Acid Synthase | HMA <-> H2O + (2E)-Tetradecenoyl-[acp] | cytosol | 2.3.1.85, 2.3.1.86, 4.2.1.59 | bhl:Bache_1385 | -
rxn31323_c: Fatty-Acid Synthase | (R)-3-Hydroxyoctanoyl-[acyl-carrier protein] <-> H2O + (2E)-Octenoyl-[acp] | cytosol | 2.3.1.85, 2.3.1.86, 4.2.1.58 | bhl:Bache_1385 | -
rxn25746_c: Trans Oct-2-Enoyl-[Acp] Reductase | NAD + Octanoyl-ACP <-> (2E)-Octenoyl-[acp] + NADH + H+ | cytosol | 1.3.1.9, 2.3.1.86 | spyo:STAB901_07235 or bzg:C4H11_12715 or bis:DXK01_014575 | -
rxn34718_c: Enoyl-[Acyl-Carrier-Protein] Reductase (Nadph) (N-C8:0) | NADPH + H+ + (2E)-Octenoyl-[acp] <-> NADP + Octanoyl-ACP | cytosol | 1.3.1.10, 1.3.1.39, 2.3.1.85 | bzg:C4H11_12715 | -
rxn31322_c: Fatty-Acid Synthase | D-3-Hydroxyhexanoyl-[acp] <-> H2O + (2E)-Hexenoyl-[acp] | cytosol | 2.3.1.85, 2.3.1.86, 4.2.1.58 | bhl:Bache_1385 | -
rxn25745_c: Trans Hex-2-Enoyl-[Acp]-Reductase | NAD + Hexanoyl-ACP <-> (2E)-Hexenoyl-[acp] + NADH + H+ | cytosol | 1.3.1.9, 2.3.1.86 | spyo:STAB901_07235 or bzg:C4H11_12715 or bis:DXK01_014575 | -
rxn34717_c: Enoyl-[Acyl-Carrier-Protein] Reductase (Nadph) (N-C6:0) | NADPH + H+ + (2E)-Hexenoyl-[acp] <-> NADP + Hexanoyl-ACP | cytosol | 1.3.1.10, 1.3.1.39, 2.3.1.85 | bzg:C4H11_12715 | -
rxn31324_c: Fatty-Acid Synthase | (R)-3-Hydroxydecanoyl-[acyl-carrier protein] <-> H2O + H+ + (2E)-Decenoyl-[acp] | cytosol | 2.3.1.85, 2.3.1.86, 4.2.1.58 | bhl:Bache_1385 | -
rxn31272_c: 2enoyl-acp reductase (c10:0) | NAD + Decanoyl-ACP <-> (2E)-Decenoyl-[acp] + NADH + 2 H+ | cytosol | 1.3.1.9, 2.3.1.86 | spyo:STAB901_07235 or bzg:C4H11_12715 or bis:DXK01_014575 | -
rxn34709_c: Enoyl-[Acyl-Carrier-Protein] Reductase (Nadph) (N-C10:0) | NADPH + 2 H+ + (2E)-Decenoyl-[acp] <-> NADP + Decanoyl-ACP | cytosol | 1.3.1.10, 2.3.1.85 | bzg:C4H11_12715 | -
rxn31321_c: Crotonoyl-[Acyl-Carrier-Protein] Hydratase | (R)-3-Hydroxybutanoyl-[acyl-carrier protein] <-> H2O + But-2-enoyl-[acyl-carrier protein] | cytosol | 4.2.1.58 | bhl:Bache_1385 | -
rxn31253_c: 2enoyl-acp reductase (c4:0) | NAD + Butyryl-ACP <-> But-2-enoyl-[acyl-carrier protein] + NADH + 2 H+ | cytosol | 1.3.1.9, 2.3.1.86 | spyo:STAB901_07235 or bzg:C4H11_12715 or bis:DXK01_014575 | -
rxn34716_c: Enoyl-[Acyl-Carrier-Protein] Reductase (Nadph) (N-C4:0) | NADPH + 2 H+ + But-2-enoyl-[acyl-carrier protein] <-> NADP + Butyryl-ACP | cytosol | 1.3.1.10 | bzg:C4H11_12715 | -
rxn31325_c: Fatty-Acid Synthase | D-3-Hydroxydodecanoyl-[acp] <-> H2O + (2E)-Dodecenoyl-[acp] | cytosol | 2.3.1.85, 2.3.1.86, 4.2.1.58 | bhl:Bache_1385 | -
rxn25749_c: Trans Dodec-2-Enoyl-[Acp] Reductase | NAD + Dodecanoyl-ACP <-> (2E)-Dodecenoyl-[acp] + NADH + 2 H+ | cytosol | 1.3.1.9, 2.3.1.86 | spyo:STAB901_07235 or bzg:C4H11_12715 or bis:DXK01_014575 | -
rxn34710_c: Enoyl-[Acyl-Carrier-Protein] Reductase (Nadph) (N-C12:0) | NADPH + 2 H+ + (2E)-Dodecenoyl-[acp] <-> NADP + Dodecanoyl-ACP | cytosol | 1.3.1.10, 1.3.1.39, 2.3.1.85 | bzg:C4H11_12715 | -
rxn31327_c: Fatty-Acid Synthase | 2 H+ + R-3-hydroxypalmitoyl-acyl-carrierprotein- <-> H2O + (2E)-Hexadecenoyl-[acp] | cytosol | 2.3.1.85, 2.3.1.86, 4.2.1.61 | bhl:Bache_1385 | -
rxn31277_c: 2enoyl-acp reductase (c16:0) | NAD + hexadecanoyl-acp <-> (2E)-Hexadecenoyl-[acp] + NADH + H+ | cytosol | 1.3.1.9, 2.3.1.86 | spyo:STAB901_07235 or bzg:C4H11_12715 or bis:DXK01_014575 | -
rxn31887_c: Hexadecanoyl-[Acyl-Carrier Protein:Malonyl-Coa | NADPH + H+ + (2E)-Hexadecenoyl-[acp] <-> NADP + hexadecanoyl-acp | cytosol | 1.3.1.10, 2.3.1.85 | bzg:C4H11_12715 | -